Organism: Homo sapiens
Category: Metabolic

Description:
A triglyceride (TG, triacylglycerol, TAG, or triacylglyceride) is an ester derived from glycerol and three fatty acids. Triglycerides are the main constituents of body fat in humans and other animals, as well as vegetable fat. They are also present in the blood to enable the bidirectional transference of adipose fat and blood glucose from the liver, and are a major component of human skin oils. (Wikipedia) De novo biosynthesis of triglycerides is also known as the phosphatidic acid pathway, and it is mainly associated with the liver and adipose tissue. All membrane-localized enzymes are coloured dark green in the image. First, dihydroxyacetone phosphate (or glycerone phosphate) from glycolysis is used by the cytosolic enzyme glycerol-3-phosphate dehydrogenase [NAD(+)] to synthesize sn-glycerol 3-phosphate. Second, the mitochondrial outer membrane enzyme glycerol-3-phosphate acyltransferase esterifies an acyl-group to the sn-1 position of sn-glycerol 3-phosphate to form 1-acyl-sn-glycerol 3-phosphate (lysophosphatidic acid or LPA). The next three steps are localized to the endoplasmic reticulum membrane. The enzyme 1-acyl-sn-glycerol-3-phosphate acyltransferase converts LPA into phosphatidic acid (1,2-diacyl-sn-glycerol 3-phosphate) by esterifying an acyl-group to the sn-2 position of the glycerol backbone. Next, magnesium-dependent phosphatidate phosphatase catalyzes the conversion of phosphatidic acid into diacylglycerol. Last, the enzyme diacylglycerol O-acyltransferase synthesizes triacylglycerol from diacylglycerol and a fatty acyl-CoA.

Proteins:
Glycerol-3-phosphate acyltransferase 1, mitochondrial (GPAM, Q9HCL2); Glycerol-3-phosphate dehydrogenase [NAD(+)], cytoplasmic (GPD1, P21695); 1-acyl-sn-glycerol-3-phosphate acyltransferase alpha (AGPAT1, Q99943); Diacylglycerol O-acyltransferase 1 (DGAT1, O75907); Phosphatidate phosphatase LPIN1 (LPIN1, Q14693)

Metabolites:
Coenzyme A; DG(i-22:0/21:0/0:0); Dihydroxyacetone phosphate; Glycerol 3-phosphate; Heneicosanoyl-CoA; Hydrogen Ion; Isodocosanoyl-CoA; Isotetracosanoyl-CoA; LPA(i-22:0/0:0); NAD; NADH; PA(i-22:0/21:0); Phosphate; TG(i-22:0/21:0/i-24:0); Water

Reactions and transport:
1. NADH + Dihydroxyacetone phosphate + Hydrogen Ion => NAD + Glycerol 3-phosphate; enzyme: Glycerol-3-phosphate dehydrogenase [NAD(+)], cytoplasmic (GPD1)
2. Isodocosanoyl-CoA + Glycerol 3-phosphate => Coenzyme A + LPA(i-22:0/0:0); enzyme: Glycerol-3-phosphate acyltransferase 1, mitochondrial (GPAM)
3. Heneicosanoyl-CoA + LPA(i-22:0/0:0) => Coenzyme A + PA(i-22:0/21:0); enzyme: 1-acyl-sn-glycerol-3-phosphate acyltransferase alpha (AGPAT1)
4. Water + PA(i-22:0/21:0) => DG(i-22:0/21:0/0:0) + Phosphate; enzyme: Phosphatidate phosphatase LPIN1 (LPIN1)
5. Isotetracosanoyl-CoA + DG(i-22:0/21:0/0:0) => Coenzyme A + TG(i-22:0/21:0/i-24:0); enzyme: Diacylglycerol O-acyltransferase 1 (DGAT1)

Linked pathways:
Glycolysis via Dihydroxyacetone phosphate

References:
PMID 18238778, PMID 21873652, PMID 16214399, PMID 8944226, PMID 24549054, PMID 7772607, PMID 14702039, PMID 17974005

Pathway: De Novo Triacylglycerol Biosynthesis TG(i-22:0/21:0/i-24:0) (SMP0041897, PW042801)